AGORA2 Escherichia coli C844 97: Transport, periplasmatic (part 4 of 6)
Organism: Escherichia coli C844 97
1136 reactions.

reaction | equation | compartment | EC | gene rule | PMID
GLYCLTtex: glycolate diffusion extracellular to periplasm | glycolate [extracellular space] <=> glycolate [periplasm] | several | - | - | -
GLYCLTt2rpp: glycolate transport via proton symport, reversible, periplasmatic | glycolate [periplasm] + H+ [periplasm] <=> glycolate [cytosol] + H+ [cytosol] | several | - | - | -
GLYCYStex: Gly-Cys diffusion extracellular to periplasm | Gly-Cys [extracellular space] <=> Gly-Cys [periplasm] | several | - | - | -
GLYCYSabcpp: Gly-Cys ABC transporter, periplasmatic | ATP [cytosol] + Gly-Cys [periplasm] + H2O [cytosol] => ADP [cytosol] + Gly-Cys [cytosol] + H+ [cytosol] + phosphate [cytosol] | several | - | - | -
GLYCtex: Glycerol diffusion extracellular to periplasm | Glycerol [extracellular space] <=> Glycerol [periplasm] | several | - | - | -
GLYCtpp: Glycerol Transport via Channel, periplasmatic | Glycerol [cytosol] <=> Glycerol [periplasm] | several | - | - | -
GLYGLNtex: Glycyl-L-glutamine diffusion extracellular to periplasm | Glycyl-L-glutamine [extracellular space] <=> Glycyl-L-glutamine [periplasm] | several | - | - | -
GLYGLNabcpp: Glycyl-L-glutamine transport via ABC system, periplasmatic | ATP [cytosol] + Glycyl-L-glutamine [periplasm] + H2O [cytosol] => ADP [cytosol] + Glycyl-L-glutamine [cytosol] + H+ [cytosol] + phosphate [cytosol] | several | - | - | -
GLYGLUtex: Glycyl-L-glutamate diffusion extracellular to periplasm | Glycyl-L-glutamate [extracellular space] <=> Glycyl-L-glutamate [periplasm] | several | - | - | -
GLYGLUabcpp: Glycyl-L-glutamate transport via ABC system, periplasmatic | ATP [cytosol] + Glycyl-L-glutamate [periplasm] + H2O [cytosol] => ADP [cytosol] + Glycyl-L-glutamate [cytosol] + H+ [cytosol] + phosphate [cytosol] | several | - | - | -
GLYLEUtex: Glycylleucine diffusion extracellular to periplasm | Glycylleucine [extracellular space] <=> Glycylleucine [periplasm] | several | - | - | -
GLYLEUPEPT1tcpp: Transport of Glycylleucine by the Apical Pept1 Amino Acid Transporters, periplasmatic | Glycylleucine [periplasm] + H+ [periplasm] => Glycylleucine [cytosol] + H+ [cytosol] | several | - | - | -
GLYMETtex: Glycyl-L-methionine diffusion extracellular to periplasm | Glycyl-L-methionine [extracellular space] <=> Glycyl-L-methionine [periplasm] | several | - | - | -
GLYMETabcpp: Glycyl-L-methionine transport via ABC system, periplasmatic | ATP [cytosol] + Glycyl-L-methionine [periplasm] + H2O [cytosol] => ADP [cytosol] + Glycyl-L-methionine [cytosol] + H+ [cytosol] + phosphate [cytosol] | several | - | - | -
GLYPHEtex: Glycylphenylalanine diffusion extracellular to periplasm | Glycylphenylalanine [extracellular space] <=> Glycylphenylalanine [periplasm] | several | - | - | -
GLYPHEabcpp: Glycyl-L-phenylalanine transport via ABC system, periplasmatic | ATP [cytosol] + Glycylphenylalanine [periplasm] + H2O [cytosol] => ADP [cytosol] + Glycylphenylalanine [cytosol] + H+ [cytosol] + phosphate [cytosol] | several | - | - | -
GLYPROtex: Glycylproline diffusion extracellular to periplasm | Glycylproline [extracellular space] <=> Glycylproline [periplasm] | several | - | - | -
GLYPROabcpp: Glycyl-L-proline transport via ABC system, periplasmatic | ATP [cytosol] + Glycylproline [periplasm] + H2O [cytosol] => ADP [cytosol] + Glycylproline [cytosol] + H+ [cytosol] + phosphate [cytosol] | several | - | - | -
GLYTYRtex: Glycyl-L-tyrosine diffusion extracellular to periplasm | Glycyl-L-tyrosine [extracellular space] <=> Glycyl-L-tyrosine [periplasm] | several | - | - | -
GLYTYRabcpp: Glycyl-L-tyrosine transport via ABC system, periplasmatic | ATP [cytosol] + Glycyl-L-tyrosine [periplasm] + H2O [cytosol] => ADP [cytosol] + Glycyl-L-tyrosine [cytosol] + H+ [cytosol] + phosphate [cytosol] | several | - | - | -
GLYtex: Glycine diffusion extracellular to periplasm | Glycine [extracellular space] <=> Glycine [periplasm] | several | - | - | -
GLYt2rpp: Glycine Reversible Transport via Proton Symport, periplasmatic | Glycine [periplasm] + H+ [periplasm] <=> Glycine [cytosol] + H+ [cytosol] | several | - | - | -
GMFL_GLCtex: Gemfibrozil 1-O-Beta-Glucuronide diffusion extracellular to periplasm | Gemfibrozil 1-O-Beta-Glucuronide [extracellular space] <=> Gemfibrozil 1-O-Beta-Glucuronide [periplasm] | several | - | - | -
GMFL_GLCt2pp: Glucuronate transport in via proton symport Gemfibrozil 1-O-Beta-Glucuronide, periplasmatic | Gemfibrozil 1-O-Beta-Glucuronide [periplasm] + H+ [periplasm] => Gemfibrozil 1-O-Beta-Glucuronide [cytosol] + H+ [cytosol] | several | - | - | -
GMFL_MIII_GLCtex: M3 Glucuronide diffusion extracellular to periplasm | M3 Glucuronide [extracellular space] <=> M3 Glucuronide [periplasm] | several | - | - | -
GMFL_MIII_GLCt2pp: Glucuronate transport in via proton symport M3 Glucuronide, periplasmatic | M3 Glucuronide [periplasm] + H+ [periplasm] => M3 Glucuronide [cytosol] + H+ [cytosol] | several | - | - | -
GMFL_MIIItepp: beta-glucuronidase reaction product export Gemfibrozil M3 (Benzoic Acid Metabolite), periplasmatic | Gemfibrozil M3 (Benzoic Acid Metabolite) [cytosol] => Gemfibrozil M3 (Benzoic Acid Metabolite) [periplasm] | several | - | - | -
GMFL_MIIItex: Gemfibrozil M3 (Benzoic Acid Metabolite) diffusion extracellular to periplasm | Gemfibrozil M3 (Benzoic Acid Metabolite) [extracellular space] <=> Gemfibrozil M3 (Benzoic Acid Metabolite) [periplasm] | several | - | - | -
GMFL_MII_GLCtex: M2 Glucuronide diffusion extracellular to periplasm | M2 Glucuronide [extracellular space] <=> M2 Glucuronide [periplasm] | several | - | - | -
GMFL_MII_GLCt2pp: Glucuronate transport in via proton symport M2 Glucuronide, periplasmatic | M2 Glucuronide [periplasm] + H+ [periplasm] => M2 Glucuronide [cytosol] + H+ [cytosol] | several | - | - | -
GMFL_MIItepp: beta-glucuronidase reaction product export Gemfibrozil M2 (Benzyl Alcohol Metabolite), periplasmatic | Gemfibrozil M2 (Benzyl Alcohol Metabolite) [cytosol] => Gemfibrozil M2 (Benzyl Alcohol Metabolite) [periplasm] | several | - | - | -
GMFL_MIItex: Gemfibrozil M2 (Benzyl Alcohol Metabolite) diffusion extracellular to periplasm | Gemfibrozil M2 (Benzyl Alcohol Metabolite) [extracellular space] <=> Gemfibrozil M2 (Benzyl Alcohol Metabolite) [periplasm] | several | - | - | -
GMFL_MI_GLCtex: M1 Glucuronide diffusion extracellular to periplasm | M1 Glucuronide [extracellular space] <=> M1 Glucuronide [periplasm] | several | - | - | -
GMFL_MI_GLCt2pp: Glucuronate transport in via proton symport M1 Glucuronide, periplasmatic | M1 Glucuronide [periplasm] + H+ [periplasm] => M1 Glucuronide [cytosol] + H+ [cytosol] | several | - | - | -
GMFL_MItepp: beta-glucuronidase reaction product export Gemfibrozil M1 (4-Ring Hydroxylated Metabolite), periplasmatic | Gemfibrozil M1 (4-Ring Hydroxylated Metabolite) [cytosol] => Gemfibrozil M1 (4-Ring Hydroxylated Metabolite) [periplasm] | several | - | - | -
GMFL_MItex: Gemfibrozil M1 (4-Ring Hydroxylated Metabolite) diffusion extracellular to periplasm | Gemfibrozil M1 (4-Ring Hydroxylated Metabolite) [extracellular space] <=> Gemfibrozil M1 (4-Ring Hydroxylated Metabolite) [periplasm] | several | - | - | -
GMFLtepp: beta-glucuronidase reaction product export Gemfibrozil, periplasmatic | Gemfibrozil [cytosol] => Gemfibrozil [periplasm] | several | - | - | -
GMFLtex: Gemfibrozil diffusion extracellular to periplasm | Gemfibrozil [extracellular space] <=> Gemfibrozil [periplasm] | several | - | - | -
GSNtex: Guanosine diffusion extracellular to periplasm | Guanosine [extracellular space] <=> Guanosine [periplasm] | several | - | - | -
GSNt2rpp: Guanosine Transport in via Proton Symport Reversible, periplasmatic | Guanosine [periplasm] + H+ [periplasm] <=> Guanosine [cytosol] + H+ [cytosol] | several | - | - | -
GTACMPtex: glucuronide-thiomethyl-acetaminophen conjugate diffusion extracellular to periplasm | glucuronide-thiomethyl-acetaminophen conjugate [extracellular space] <=> glucuronide-thiomethyl-acetaminophen conjugate [periplasm] | several | - | - | -
GTACMPt2pp: Glucuronate transport in via proton symport glucuronide-thiomethyl-acetaminophen conjugate, periplasmatic | glucuronide-thiomethyl-acetaminophen conjugate [periplasm] + H+ [periplasm] => glucuronide-thiomethyl-acetaminophen conjugate [cytosol] + H+ [cytosol] | several | - | - | -
H2Otex: Water diffusion extracellular to periplasm | H2O [extracellular space] <=> H2O [periplasm] | several | - | - | -
H2Otpp: H2O Transport via Diffusion, periplasmatic | H2O [periplasm] <=> H2O [cytosol] | several | - | - | -
H2tdpp: hydrogen transport, periplasmatic | Hydrogen [cytosol] <=> Hydrogen [periplasm] | several | - | - | -
H2tex: Hydrogen diffusion extracellular to periplasm | Hydrogen [extracellular space] <=> Hydrogen [periplasm] | several | - | - | -
HDCAtex: Hexadecanoate (n-C16:0) diffusion extracellular to periplasm | Hexadecanoate (n-C16:0) [extracellular space] <=> Hexadecanoate (n-C16:0) [periplasm] | several | - | - | -
HDCAt2pp: Hexadecanoate transport via proton symport, periplasmatic | H+ [periplasm] + Hexadecanoate (n-C16:0) [periplasm] => H+ [cytosol] + Hexadecanoate (n-C16:0) [cytosol] | several | - | - | -
HEXStex: hexanesulfonate diffusion extracellular to periplasm | hexanesulfonate [extracellular space] <=> hexanesulfonate [periplasm] | several | - | - | -
HEXSabcpp: hexanesulfonate transport via ABC system, periplasmatic | ATP [cytosol] + H2O [cytosol] + hexanesulfonate [periplasm] => ADP [cytosol] + H+ [cytosol] + hexanesulfonate [cytosol] + phosphate [cytosol] | several | - | - | -
HG2abcpp: Mercury (Hg+2) ABC transporter, periplasmatic | ATP [cytosol] + H2O [cytosol] + Hg2+ [cytosol] => ADP [cytosol] + H+ [cytosol] + Hg2+ [periplasm] + phosphate [cytosol] | several | - | - | -
HG2tex: Hg2+ diffusion extracellular to periplasm | Hg2+ [extracellular space] <=> Hg2+ [periplasm] | several | - | - | -
HIS_Ltex: L-histidine diffusion extracellular to periplasm | L-histidine [extracellular space] <=> L-histidine [periplasm] | several | - | - | -
HISCAT1pp: Transport of L-Histidine by Y+ Transporter, periplasmatic | L-histidine [cytosol] <=> L-histidine [periplasm] | several | - | - | -
HISabcpp: L-histidine transport via ABC system, periplasmatic | ATP [cytosol] + H2O [cytosol] + L-histidine [periplasm] => ADP [cytosol] + H+ [cytosol] + L-histidine [cytosol] + phosphate [cytosol] | several | 3.6.3.21 | - | -
HISt2pp: L histidine transport in via proton symport, periplasmatic | H+ [periplasm] + L-histidine [periplasm] => H+ [cytosol] + L-histidine [cytosol] | several | - | - | -
HST_37_DIGLCtex: Hesperetin 3,7-Diglucuronide diffusion extracellular to periplasm | Hesperetin 3,7-Diglucuronide [extracellular space] <=> Hesperetin 3,7-Diglucuronide [periplasm] | several | - | - | -
HST_37_DIGLCt2pp: Glucuronate transport in via proton symport Hesperetin 3 7-Diglucuronide, periplasmatic | H+ [periplasm] + Hesperetin 3,7-Diglucuronide [periplasm] => H+ [cytosol] + Hesperetin 3,7-Diglucuronide [cytosol] | several | - | - | -
HST_3GLC_7Stex: Hesperetin 3-O-Glucuronide 7-Sulfate diffusion extracellular to periplasm | Hesperetin 3-O-Glucuronide 7-Sulfate [extracellular space] <=> Hesperetin 3-O-Glucuronide 7-Sulfate [periplasm] | several | - | - | -
HST_3GLC_7St2pp: Glucuronate transport in via proton symport Hesperetin 3-O-Glucuronide 7-Sulfate, periplasmatic | H+ [periplasm] + Hesperetin 3-O-Glucuronide 7-Sulfate [periplasm] => H+ [cytosol] + Hesperetin 3-O-Glucuronide 7-Sulfate [cytosol] | several | - | - | -
HST_3_GLCtex: Hesperetin 3-O-Glucuronide (Aglycone Of Hesperidin) diffusion extracellular to periplasm | Hesperetin 3-O-Glucuronide (Aglycone Of Hesperidin) [extracellular space] <=> Hesperetin 3-O-Glucuronide (Aglycone Of Hesperidin) [periplasm] | several | - | - | -
HST_3_GLCt2pp: Glucuronate transport in via proton symport Hesperetin 3-O-Glucuronide (Aglycone Of Hesperidin), periplasmatic | H+ [periplasm] + Hesperetin 3-O-Glucuronide (Aglycone Of Hesperidin) [periplasm] => H+ [cytosol] + Hesperetin 3-O-Glucuronide (Aglycone Of Hesperidin) [cytosol] | several | - | - | -
HST_3_GLCtepp: beta-glucuronidase reaction product export Hesperetin 3-O-Glucuronide (Aglycone Of Hesperidin), periplasmatic | Hesperetin 3-O-Glucuronide (Aglycone Of Hesperidin) [cytosol] => Hesperetin 3-O-Glucuronide (Aglycone Of Hesperidin) [periplasm] | several | - | - | -
HST_3_Stepp: beta-glucuronidase reaction product export Hesperetin 3-O-Sulfate, periplasmatic | Hesperetin 3-O-Sulfate [cytosol] => Hesperetin 3-O-Sulfate [periplasm] | several | - | - | -
HST_3_Stex: Hesperetin 3-O-Sulfate diffusion extracellular to periplasm | Hesperetin 3-O-Sulfate [extracellular space] <=> Hesperetin 3-O-Sulfate [periplasm] | several | - | - | -
HST_7GLC_3Stex: Hesperetin 7-O-Glucuronide 3-Sulfate diffusion extracellular to periplasm | Hesperetin 7-O-Glucuronide 3-Sulfate [extracellular space] <=> Hesperetin 7-O-Glucuronide 3-Sulfate [periplasm] | several | - | - | -
HST_7GLC_3St2pp: Glucuronate transport in via proton symport Hesperetin 7-O-Glucuronide 3-Sulfate, periplasmatic | H+ [periplasm] + Hesperetin 7-O-Glucuronide 3-Sulfate [periplasm] => H+ [cytosol] + Hesperetin 7-O-Glucuronide 3-Sulfate [cytosol] | several | - | - | -
HST_7_GLCtex: Hesperetin 7-O-Glucuronide (Aglycone Of Hesperidin) diffusion extracellular to periplasm | Hesperetin 7-O-Glucuronide (Aglycone Of Hesperidin) [extracellular space] <=> Hesperetin 7-O-Glucuronide (Aglycone Of Hesperidin) [periplasm] | several | - | - | -
HST_7_GLCt2pp: Glucuronate transport in via proton symport Hesperetin 7-O-Glucuronide (Aglycone Of Hesperidin), periplasmatic | H+ [periplasm] + Hesperetin 7-O-Glucuronide (Aglycone Of Hesperidin) [periplasm] => H+ [cytosol] + Hesperetin 7-O-Glucuronide (Aglycone Of Hesperidin) [cytosol] | several | - | - | -
HST_7_GLCtepp: beta-glucuronidase reaction product export Hesperetin 7-O-Glucuronide (Aglycone Of Hesperidin), periplasmatic | Hesperetin 7-O-Glucuronide (Aglycone Of Hesperidin) [cytosol] => Hesperetin 7-O-Glucuronide (Aglycone Of Hesperidin) [periplasm] | several | - | - | -
HST_7_Stepp: beta-glucuronidase reaction product export Hesperetin 7-O-Sulfate, periplasmatic | Hesperetin 7-O-Sulfate [cytosol] => Hesperetin 7-O-Sulfate [periplasm] | several | - | - | -
HST_7_Stex: Hesperetin 7-O-Sulfate diffusion extracellular to periplasm | Hesperetin 7-O-Sulfate [extracellular space] <=> Hesperetin 7-O-Sulfate [periplasm] | several | - | - | -
HSTtepp: beta-glucuronidase reaction product export Hesperetin, periplasmatic | Hesperetin [cytosol] => Hesperetin [periplasm] | several | - | - | -
HSTtex: Hesperetin diffusion extracellular to periplasm | Hesperetin [extracellular space] <=> Hesperetin [periplasm] | several | - | - | -
HXANtex: Hypoxanthine diffusion extracellular to periplasm | Hypoxanthine [extracellular space] <=> Hypoxanthine [periplasm] | several | - | - | -
HYXNtipp: Hypoxanthine transport irreversible, periplasmatic | Hypoxanthine [periplasm] => Hypoxanthine [cytosol] | several | - | - | -
Htex: proton diffusion extracellular to periplasm | H+ [extracellular space] <=> H+ [periplasm] | several | - | - | -
IBUPGLUCtex: ibuprofen acyl glucuronide diffusion extracellular to periplasm | ibuprofen acyl glucuronide [extracellular space] <=> ibuprofen acyl glucuronide [periplasm] | several | - | - | -
IBUPGLUCt2pp: Glucuronate transport in via proton symport ibuprofen acyl glucuronide, periplasmatic | H+ [periplasm] + ibuprofen acyl glucuronide [periplasm] => H+ [cytosol] + ibuprofen acyl glucuronide [cytosol] | several | - | - | -
IBUP_Stepp: beta-glucuronidase reaction product export ibuprofen-S, periplasmatic | ibuprofen-S [cytosol] => ibuprofen-S [periplasm] | several | - | - | -
IBUP_Stex: ibuprofen-S diffusion extracellular to periplasm | ibuprofen-S [extracellular space] <=> ibuprofen-S [periplasm] | several | - | - | -
IDON_Ltex: L-Idonate diffusion extracellular to periplasm | L-Idonate [extracellular space] <=> L-Idonate [periplasm] | several | - | - | -
IDONt2rpp: L-idonate transport via proton symport, reversible, periplasmatic | H+ [periplasm] + L-Idonate [periplasm] <=> H+ [cytosol] + L-Idonate [cytosol] | several | 3.6.3 | - | -
ILE_Ltex: L-isoleucine diffusion extracellular to periplasm | L-isoleucine [extracellular space] <=> L-isoleucine [periplasm] | several | - | - | -
ILEabcpp: L-isoleucine transport via ABC system, periplasmatic | ATP [cytosol] + H2O [cytosol] + L-isoleucine [periplasm] => ADP [cytosol] + H+ [cytosol] + L-isoleucine [cytosol] + phosphate [cytosol] | several | - | - | -
ILEt2rpp: L-isoleucine reversible transport via proton symport, periplasmatic | H+ [periplasm] + L-isoleucine [periplasm] <=> H+ [cytosol] + L-isoleucine [cytosol] | several | - | - | -
IMN_GLCtex: Indomethacin Glucuronide diffusion extracellular to periplasm | Indomethacin Glucuronide [extracellular space] <=> Indomethacin Glucuronide [periplasm] | several | - | - | -
IMN_GLCt2pp: Glucuronate transport in via proton symport Indomethacin Glucuronide, periplasmatic | H+ [periplasm] + Indomethacin Glucuronide [periplasm] => H+ [cytosol] + Indomethacin Glucuronide [cytosol] | several | - | - | -
IMNtepp: beta-glucuronidase reaction product export Indomethacin, periplasmatic | Indomethacin [cytosol] => Indomethacin [periplasm] | several | - | - | -
IMNtex: Indomethacin diffusion extracellular to periplasm | Indomethacin [extracellular space] <=> Indomethacin [periplasm] | several | - | - | -
IND3ACtex: indole-3-acetate diffusion extracellular to periplasm | indole-3-acetate [extracellular space] <=> indole-3-acetate [periplasm] | several | - | - | -
IND3ACt2rpp: Indole-3-acetate transport in via proton symport reversible, periplasmatic | H+ [periplasm] + indole-3-acetate [periplasm] <=> H+ [cytosol] + indole-3-acetate [cytosol] | several | - | - | -
INDOLEtex: Indole diffusion extracellular to periplasm | Indole [extracellular space] <=> Indole [periplasm] | several | - | - | -
INDOLEt2rpp: Indole transport via proton symport, reversible, periplasmatic | H+ [periplasm] + Indole [periplasm] <=> H+ [cytosol] + Indole [cytosol] | several | - | - | -
INStex: Inosine diffusion extracellular to periplasm | Inosine [extracellular space] <=> Inosine [periplasm] | several | - | - | -
INSt2pp: Inosine Transport in via Proton Symport, Reversible, periplasmatic | H+ [periplasm] + Inosine [periplasm] <=> H+ [cytosol] + Inosine [cytosol] | several | - | - | -
INV_M1tex: Indanyl Glucuronide M1 diffusion extracellular to periplasm | Indanyl Glucuronide M1 [extracellular space] <=> Indanyl Glucuronide M1 [periplasm] | several | - | - | -
INV_M1t2pp: Glucuronate transport in via proton symport Indanyl Glucuronide M1, periplasmatic | H+ [periplasm] + Indanyl Glucuronide M1 [periplasm] => H+ [cytosol] + Indanyl Glucuronide M1 [cytosol] | several | - | - | -
INVtepp: beta-glucuronidase reaction product export Indinavir, periplasmatic | Indinavir [cytosol] => Indinavir [periplasm] | several | - | - | -
INVtex: Indinavir diffusion extracellular to periplasm | Indinavir [extracellular space] <=> Indinavir [periplasm] | several | - | - | -
ISETACtex: Isethionic acid diffusion extracellular to periplasm | Isethionic acid [extracellular space] <=> Isethionic acid [periplasm] | several | - | - | -
ISETACabcpp: isethionate transport via ABC system, periplasmatic | ATP [cytosol] + H2O [cytosol] + Isethionic acid [periplasm] => ADP [cytosol] + H+ [cytosol] + Isethionic acid [cytosol] + phosphate [cytosol] | several | - | - | -
ISNZDtex: Isoniazid diffusion extracellular to periplasm | Isoniazid [extracellular space] <=> Isoniazid [periplasm] | several | - | - | -
ISNZDppp: Isoniazid permease, periplasmatic | Isoniazid [periplasm] <=> Isoniazid [cytosol] | several | - | - | -
ISOSORBIDE_5MN_GLCtex: Isosorbide 5-Mononitrate 2-Beta-D-Glucuronide diffusion extracellular to periplasm | Isosorbide 5-Mononitrate 2-Beta-D-Glucuronide [extracellular space] <=> Isosorbide 5-Mononitrate 2-Beta-D-Glucuronide [periplasm] | several | - | - | -
ISOSORBIDE_5MN_GLCt2pp: Glucuronate transport in via proton symport Isosorbide 5-Mononitrate 2-Beta-D-Glucuronide, periplasmatic | H+ [periplasm] + Isosorbide 5-Mononitrate 2-Beta-D-Glucuronide [periplasm] => H+ [cytosol] + Isosorbide 5-Mononitrate 2-Beta-D-Glucuronide [cytosol] | several | - | - | -
ISOSORBIDE_5MNtepp: beta-glucuronidase reaction product export Isosorbide 5-Mononitrate, periplasmatic | Isosorbide 5-Mononitrate [cytosol] => Isosorbide 5-Mononitrate [periplasm] | several | - | - | -
ISOSORBIDE_5MNtex: Isosorbide 5-Mononitrate  diffusion extracellular to periplasm | Isosorbide 5-Mononitrate [extracellular space] <=> Isosorbide 5-Mononitrate [periplasm] | several | - | - | -
KPROFEN_GLCtex: Ketoprofen Glucuronide diffusion extracellular to periplasm | Ketoprofen Glucuronide [extracellular space] <=> Ketoprofen Glucuronide [periplasm] | several | - | - | -
KPROFEN_GLCt2pp: Glucuronate transport in via proton symport Ketoprofen Glucuronide, periplasmatic | H+ [periplasm] + Ketoprofen Glucuronide [periplasm] => H+ [cytosol] + Ketoprofen Glucuronide [cytosol] | several | - | - | -
KPROFENtepp: beta-glucuronidase reaction product export Ketoprofen (2-(3-Benzoylphenyl)Propionic Acid), periplasmatic | Ketoprofen (2-(3-Benzoylphenyl)Propionic Acid) [cytosol] => Ketoprofen (2-(3-Benzoylphenyl)Propionic Acid) [periplasm] | several | - | - | -
KPROFENtex: Ketoprofen (2-(3-Benzoylphenyl)Propionic Acid) diffusion extracellular to periplasm | Ketoprofen (2-(3-Benzoylphenyl)Propionic Acid) [extracellular space] <=> Ketoprofen (2-(3-Benzoylphenyl)Propionic Acid) [periplasm] | several | - | - | -
Ktex: potassium diffusion extracellular to periplasm | potassium [extracellular space] <=> potassium [periplasm] | several | - | - | -
Kt1rpp: potassium transport via uniport reversible (facilitated diffusion), periplasmatic | potassium [periplasm] <=> potassium [cytosol] | several | - | - | -
Kt3pp: potassium proton antiporter irreversible, periplasmatic | H+ [periplasm] + potassium [cytosol] => H+ [cytosol] + potassium [periplasm] | several | - | - | -
LACTLtex: Lactulose diffusion extracellular to periplasm | Lactulose [extracellular space] <=> Lactulose [periplasm] | several | - | - | -
LACTLtpp: Lactulose transport via proton symport, periplasmatic | H+ [periplasm] + Lactulose [periplasm] <=> H+ [cytosol] + Lactulose [cytosol] | several | - | - | -
LAC_Dtex: D-lactate diffusion extracellular to periplasm | D-lactate [extracellular space] <=> D-lactate [periplasm] | several | - | - | -
D_LACt2pp: D-Lactate Transport via Proton Symport, periplasmatic | H+ [periplasm] + D-lactate [periplasm] <=> H+ [cytosol] + D-lactate [cytosol] | several | - | - | -
LAC_Ltex: L-lactate diffusion extracellular to periplasm | L-lactate [extracellular space] <=> L-lactate [periplasm] | several | - | - | -
L_LACt2rpp: L-Lactate Reversible Transport via Proton Symport, periplasmatic | H+ [periplasm] + L-lactate [periplasm] <=> H+ [cytosol] + L-lactate [cytosol] | several | - | - | -
LCTStex: Lactose diffusion extracellular to periplasm | Lactose [extracellular space] <=> Lactose [periplasm] | several | - | - | -
LCTSabcpp: lactose transport via ABC system (import), periplasmatic | ATP [cytosol] + H2O [cytosol] + Lactose [periplasm] => ADP [cytosol] + H+ [cytosol] + Lactose [cytosol] + phosphate [cytosol] | several | - | - | -
LCTStpp: Lactose transport via proton symport, periplasmatic | H+ [periplasm] + Lactose [periplasm] <=> H+ [cytosol] + Lactose [cytosol] | several | - | - | -
LCYSTtex: L-cysteate(1-) diffusion extracellular to periplasm | L-cysteate(1-) [extracellular space] <=> L-cysteate(1-) [periplasm] | several | - | - | -
LCYSTabcpp: L-cysteate transport via ABC system, periplasmatic | L-cysteate(1-) [periplasm] + ATP [cytosol] + H2O [cytosol] => L-cysteate(1-) [cytosol] + ADP [cytosol] + H+ [cytosol] + phosphate [cytosol] | several | - | - | -
LEU_Ltex: L-leucine diffusion extracellular to periplasm | L-leucine [extracellular space] <=> L-leucine [periplasm] | several | - | - | -
LEUabcpp: L-leucine transport via ABC system, periplasmatic | ATP [cytosol] + H2O [cytosol] + L-leucine [periplasm] => ADP [cytosol] + H+ [cytosol] + L-leucine [cytosol] + phosphate [cytosol] | several | - | - | -
LEUt2rpp: L-leucine reversible transport via proton symport, periplasmatic | H+ [periplasm] + L-leucine [periplasm] <=> H+ [cytosol] + L-leucine [cytosol] | several | - | - | -
LST4EXPtepp: beta-glucuronidase reaction product export Losartan-E3174/ losartan-M6, periplasmatic | Losartan-E3174/ losartan-M6 [cytosol] => Losartan-E3174/ losartan-M6 [periplasm] | several | - | - | -
LST4EXPtex: Losartan-E3174/ losartan-M6 diffusion extracellular to periplasm | Losartan-E3174/ losartan-M6 [extracellular space] <=> Losartan-E3174/ losartan-M6 [periplasm] | several | - | - | -
LSTN1GLUCtex: Losartan-N1-glucuronide diffusion extracellular to periplasm | Losartan-N1-glucuronide [extracellular space] <=> Losartan-N1-glucuronide [periplasm] | several | - | - | -
LSTN1GLUCt2pp: Glucuronate transport in via proton symport Losartan-N1-glucuronide, periplasmatic | H+ [periplasm] + Losartan-N1-glucuronide [periplasm] => H+ [cytosol] + Losartan-N1-glucuronide [cytosol] | several | - | - | -
LSTNM4tex: Losartan-M4 (glucuronide derivative) diffusion extracellular to periplasm | Losartan-M4 (glucuronide derivative) [extracellular space] <=> Losartan-M4 (glucuronide derivative) [periplasm] | several | - | - | -
LSTNM4t2pp: Glucuronate transport in via proton symport Losartan-M4 (glucuronide derivative), periplasmatic | H+ [periplasm] + Losartan-M4 (glucuronide derivative) [periplasm] => H+ [cytosol] + Losartan-M4 (glucuronide derivative) [cytosol] | several | - | - | -
LSTNM7tex: Losartan-N2-glucuronide / Losartan-M7 diffusion extracellular to periplasm | Losartan-N2-glucuronide / Losartan-M7 [extracellular space] <=> Losartan-N2-glucuronide / Losartan-M7 [periplasm] | several | - | - | -
LSTNM7t2pp: Glucuronate transport in via proton symport Losartan-N2-glucuronide / Losartan-M7, periplasmatic | H+ [periplasm] + Losartan-N2-glucuronide / Losartan-M7 [periplasm] => H+ [cytosol] + Losartan-N2-glucuronide / Losartan-M7 [cytosol] | several | - | - | -
LSTNtepp: beta-glucuronidase reaction product export Losartan, periplasmatic | Losartan [cytosol] => Losartan [periplasm] | several | - | - | -
LSTNtex: Losartan diffusion extracellular to periplasm | Losartan [extracellular space] <=> Losartan [periplasm] | several | - | - | -
M01989tex: Glycodeoxycholic Acid diffusion extracellular to periplasm | Glycodeoxycholic Acid [extracellular space] <=> Glycodeoxycholic Acid [periplasm] | several | - | - | -
MALTHXtex: Maltohexaose diffusion extracellular to periplasm | Maltohexaose [extracellular space] <=> Maltohexaose [periplasm] | several | - | - | -
MALTHXabcpp: maltohexaose transport via ABC system, periplasmatic | ATP [cytosol] + H2O [cytosol] + Maltohexaose [periplasm] => ADP [cytosol] + H+ [cytosol] + Maltohexaose [cytosol] + phosphate [cytosol] | several | - | - | -
MALTTRtex: maltotriose diffusion extracellular to periplasm | maltotriose [extracellular space] <=> maltotriose [periplasm] | several | - | - | -
MALTTRabcpp: Maltotriose transport via ABC system, periplasmatic | ATP [cytosol] + H2O [cytosol] + maltotriose [periplasm] => ADP [cytosol] + H+ [cytosol] + maltotriose [cytosol] + phosphate [cytosol] | several | 3.6.3 | - | -
MALTtex: Maltose diffusion extracellular to periplasm | Maltose [extracellular space] <=> Maltose [periplasm] | several | - | - | -
MALTabcpp: maltose transport via ABC system, periplasmatic | ATP [cytosol] + H2O [cytosol] + Maltose [periplasm] => ADP [cytosol] + H+ [cytosol] + Maltose [cytosol] + phosphate [cytosol] | several | 3.6.3.19 | - | -
MALTptspp: maltose transport via PEP:Pyr PTS, periplasmatic | Maltose [periplasm] + Phosphoenolpyruvate [cytosol] => Maltose 6-phosphate [cytosol] + Pyruvate [cytosol] | several | - | - | -
MAL_Ltex: (S)-malate(2-) diffusion extracellular to periplasm | L-malate [extracellular space] <=> L-malate [periplasm] | several | - | - | -
MALt2_2pp: Malate transport via proton symport (2 H), periplasmatic | 2 H+ [periplasm] + L-malate [periplasm] => 2 H+ [cytosol] + L-malate [cytosol] | several | - | - | -
MALt2rpp: L-malate reversible transport via proton symport, periplasmatic | H+ [periplasm] + L-malate [periplasm] <=> H+ [cytosol] + L-malate [cytosol] | several | - | - | -
MAN6Ptex: D-Mannose 6-phosphate diffusion extracellular to periplasm | D-Mannose 6-phosphate [extracellular space] <=> D-Mannose 6-phosphate [periplasm] | several | - | - | -
MAN6Pt6_2pp: Mannose-6-phosphate transport via phosphate antiport, periplasmatic | D-Mannose 6-phosphate [periplasm] + 2 phosphate [cytosol] => D-Mannose 6-phosphate [cytosol] + 2 phosphate [periplasm] | several | - | - | -
MANTRtex: mannotriose (beta-1,4) diffusion extracellular to periplasm | mannotriose (beta-1,4) [extracellular space] <=> mannotriose (beta-1,4) [periplasm] | several | - | - | -
MANTRabcpp: mannotriose transport via ABC transporter, periplasmatic | ATP [cytosol] + H2O [cytosol] + mannotriose (beta-1,4) [periplasm] => ADP [cytosol] + H+ [cytosol] + mannotriose (beta-1,4) [cytosol] + phosphate [cytosol] | several | - | - | -
MANtex: D-Mannose diffusion extracellular to periplasm | D-Mannose [extracellular space] <=> D-Mannose [periplasm] | several | - | - | -
MANabcpp: mannose transport via ABC transporter, periplasmatic | ATP [cytosol] + H2O [cytosol] + D-Mannose [periplasm] => ADP [cytosol] + H+ [cytosol] + D-Mannose [cytosol] + phosphate [cytosol] | several | - | - | -
MANptspp: D-mannose transport via PEP:Pyr PTS, periplasmatic | D-Mannose [periplasm] + Phosphoenolpyruvate [cytosol] => D-Mannose 6-phosphate [cytosol] + Pyruvate [cytosol] | several | - | - | -
MDZGLCtex: Midazolam-Glucuronide diffusion extracellular to periplasm | Midazolam-Glucuronide [extracellular space] <=> Midazolam-Glucuronide [periplasm] | several | - | - | -
MDZGLCt2pp: Glucuronate transport in via proton symport Midazolam-glucuronide, periplasmatic | H+ [periplasm] + Midazolam-Glucuronide [periplasm] => H+ [cytosol] + Midazolam-Glucuronide [cytosol] | several | - | - | -
MDZ_GLCtex: Midazolam Glucuronide diffusion extracellular to periplasm | Midazolam Glucuronide [extracellular space] <=> Midazolam Glucuronide [periplasm] | several | - | - | -
MDZ_GLCt2pp: Glucuronate transport in via proton symport Midazolam Glucuronide, periplasmatic | H+ [periplasm] + Midazolam Glucuronide [periplasm] => H+ [cytosol] + Midazolam Glucuronide [cytosol] | several | - | - | -
MDZtepp: beta-glucuronidase reaction product export Midazolam, periplasmatic | Midazolam [cytosol] => Midazolam [periplasm] | several | - | - | -
MDZtex: Midazolam diffusion extracellular to periplasm | Midazolam [extracellular space] <=> Midazolam [periplasm] | several | - | - | -
MEOHtex: methanol diffusion extracellular to periplasm | methanol [extracellular space] <=> methanol [periplasm] | several | - | - | -
MEOHt2pp: Methanol Diffusion, periplasmatic | methanol [periplasm] <=> methanol [cytosol] | several | - | - | -
METALAtex: L-methionyl-L-alanine diffusion extracellular to periplasm | L-methionyl-L-alanine [extracellular space] <=> L-methionyl-L-alanine [periplasm] | several | - | - | -
METALAabcpp: L-methionyl-L-alanine transport via ABC system, periplasmatic | ATP [cytosol] + H2O [cytosol] + L-methionyl-L-alanine [periplasm] => ADP [cytosol] + H+ [cytosol] + L-methionyl-L-alanine [cytosol] + phosphate [cytosol] | several | - | - | -
METSOX_R_Ltex: L-methionine-R-sulfoxide diffusion extracellular to periplasm | L-methionine-R-sulfoxide [extracellular space] <=> L-methionine-R-sulfoxide [periplasm] | several | - | - | -
METSOX2abcpp: L-methionine R-oxide transport via ABC system, periplasmatic | ATP [cytosol] + H2O [cytosol] + L-methionine-R-sulfoxide [periplasm] => ADP [cytosol] + H+ [cytosol] + L-methionine-R-sulfoxide [cytosol] + phosphate [cytosol] | several | - | - | -
METSOX_S_Ltex: L-Methionine Sulfoxide diffusion extracellular to periplasm | L-Methionine Sulfoxide [extracellular space] <=> L-Methionine Sulfoxide [periplasm] | several | - | - | -
METSOX1abcpp: L-methionine S-oxide transport via ABC system, periplasmatic | ATP [cytosol] + H2O [cytosol] + L-Methionine Sulfoxide [periplasm] => ADP [cytosol] + H+ [cytosol] + L-Methionine Sulfoxide [cytosol] + phosphate [cytosol] | several | - | - | -
MET_Dtex: D-Methionine diffusion extracellular to periplasm | D-Methionine [extracellular space] <=> D-Methionine [periplasm] | several | - | - | -
METDabcpp: D-methionine transport via ABC system, periplasmatic | ATP [cytosol] + H2O [cytosol] + D-Methionine [periplasm] => ADP [cytosol] + H+ [cytosol] + D-Methionine [cytosol] + phosphate [cytosol] | several | - | - | -
MET_Ltex: L-methionine diffusion extracellular to periplasm | L-methionine [extracellular space] <=> L-methionine [periplasm] | several | - | - | -
METabcpp: L-methionine transport via ABC system, periplasmatic | ATP [cytosol] + H2O [cytosol] + L-methionine [periplasm] => ADP [cytosol] + H+ [cytosol] + L-methionine [cytosol] + phosphate [cytosol] | several | - | - | -
MG2tex: magnesium diffusion extracellular to periplasm | magnesium [extracellular space] <=> magnesium [periplasm] | several | - | - | -
MG2abcpp: magnesium transport via ABC system, periplasmatic | ATP [cytosol] + H2O [cytosol] + magnesium [periplasm] => ADP [cytosol] + H+ [cytosol] + magnesium [cytosol] + phosphate [cytosol] | several | - | - | -
MGt5pp: magnesium transport in/out via permease (no H+), periplasmatic | magnesium [cytosol] <=> magnesium [periplasm] | several | - | - | -
MISO_GLCtex: Misonidazole Glucuronide diffusion extracellular to periplasm | Misonidazole Glucuronide [extracellular space] <=> Misonidazole Glucuronide [periplasm] | several | - | - | -
MISO_GLCt2pp: Glucuronate transport in via proton symport Misonidazole Glucuronide, periplasmatic | H+ [periplasm] + Misonidazole Glucuronide [periplasm] => H+ [cytosol] + Misonidazole Glucuronide [cytosol] | several | - | - | -
MISOtepp: beta-glucuronidase reaction product export Misonidazole, periplasmatic | Misonidazole [cytosol] => Misonidazole [periplasm] | several | - | - | -
MISOtex: Misonidazole diffusion extracellular to periplasm | Misonidazole [extracellular space] <=> Misonidazole [periplasm] | several | - | - | -
MK8tpp: Menaquinone Secretion/ Uptake (Menaquinone 8), periplasmatic | Menaquinone 8 [cytosol] <=> Menaquinone 8 [periplasm] | several | - | - | -
MQN8tex: Menaquinone 8 diffusion extracellular to periplasm | Menaquinone 8 [extracellular space] <=> Menaquinone 8 [periplasm] | several | - | - | -
MN2tex: Mn2+ diffusion extracellular to periplasm | Mn2+ [extracellular space] <=> Mn2+ [periplasm] | several | - | - | -
MNt2pp: manganese transport in via proton symport, periplasmatic | H+ [periplasm] + Mn2+ [periplasm] => H+ [cytosol] + Mn2+ [cytosol] | several | - | - | -
MNLtex: D-Mannitol diffusion extracellular to periplasm | D-Mannitol [extracellular space] <=> D-Mannitol [periplasm] | several | - | - | -
MNLptspp: mannitol transport via PEP:Pyr PTS, periplasmatic | D-Mannitol [periplasm] + Phosphoenolpyruvate [cytosol] => D-Mannitol 1-phosphate [cytosol] + Pyruvate [cytosol] | several | - | - | -
MOPStex: 3-(n-Morpholino)Propanesulfonic Acid diffusion extracellular to periplasm | 3-(n-Morpholino)Propanesulfonic Acid [extracellular space] <=> 3-(n-Morpholino)Propanesulfonic Acid [periplasm] | several | - | - | -
MOPSabcpp: MOPS transport via ABC system, periplasmatic | ATP [cytosol] + H2O [cytosol] + 3-(n-Morpholino)Propanesulfonic Acid [periplasm] => ADP [cytosol] + H+ [cytosol] + 3-(n-Morpholino)Propanesulfonic Acid [cytosol] + phosphate [cytosol] | several | - | - | -
MQN7tepp: Menaquinone 7 secretion, periplasmatic | Menaquinone 7 [cytosol] => Menaquinone 7 [periplasm] | several | - | - | -
MQN7tex: Menaquinone 7 diffusion extracellular to periplasm | Menaquinone 7 [extracellular space] <=> Menaquinone 7 [periplasm] | several | - | - | -
MRPHN_3GLCtex: Morphine 3-Glucuronide diffusion extracellular to periplasm | Morphine 3-Glucuronide [extracellular space] <=> Morphine 3-Glucuronide [periplasm] | several | - | - | -